Purine synthesis in Enterococcus faecalis 599
Subsystem of AGORA2 Enterococcus faecalis 599, a genome-scale metabolic model of Enterococcus faecalis 599, version 2.01. It holds 11 reactions and 14 genes.

1. adenylsuccinate lyase (ADSL1r), EC 4.3.2.2
   N6-(1,2-Dicarboxyethyl)-AMP <-> AMP + Fumarate  (cytosol)
   Genes: (WP_002356808.1 or HMPREF1327_RS17835) or (HMPREF1327_RS17835 or WP_002356808.1)

2. adenylosuccinate lyase (ADSL2r), EC 4.3.2.2
   (S)-2-[5-Amino-1-(5-phospho-D-ribosyl)imidazole-4-carboxamido]succinate <-> 5-Amino-1-(5-Phospho-D-ribosyl)imidazole-4-carboxamide + Fumarate  (cytosol)
   Genes: (WP_002356808.1 or HMPREF1327_RS17835) or (WP_002356808.1 or HMPREF1327_RS17835)

3. Phosphoribosylaminoimidazolecarboxamide Formyltransferase (AICART), EC 2.1.2.3
   10-Formyltetrahydrofolate + 5-Amino-1-(5-Phospho-D-ribosyl)imidazole-4-carboxamide <-> 5-Formamido-1-(5-phospho-D-ribosyl)imidazole-4-carboxamide + 5,6,7,8-Tetrahydrofolate  (cytosol)
   Genes: 1134784.3.1900_12.peg

4. IMP Cyclohydrolase (IMPC), EC 2.1.2.3, 3.5.4.10
   H2O + IMP <-> 5-Formamido-1-(5-phospho-D-ribosyl)imidazole-4-carboxamide  (cytosol)
   Genes: 1134784.3.1900_12.peg

5. Glutamine Phosphoribosyldiphosphate Amidotransferase (GLUPRT), EC 2.4.2.14
   L-glutamine + H2O + 5-Phospho-alpha-D-ribose 1-diphosphate -> L-glutamate + Diphosphate + 5-Phospho-beta-D-ribosylamine  (cytosol)
   Genes: 1134784.3.1897.peg

6. phosphoribosylglycinamide synthetase (PRAGS), EC 6.3.4.13
   ATP + Glycine + 5-Phospho-beta-D-ribosylamine -> ADP + N1-(5-Phospho-D-ribosyl)glycinamide + H+ + phosphate  (cytosol)
   Genes: 1134784.3.1901.peg

7. phosphoribosylglycinamide formyltransferase, irreversible (GARFTi), EC 2.1.2.2
   10-Formyltetrahydrofolate + N1-(5-Phospho-D-ribosyl)glycinamide -> N2-Formyl-N1-(5-phospho-D-ribosyl)glycinamide + H+ + 5,6,7,8-Tetrahydrofolate  (cytosol)
   Genes: 1134784.3.1899_3.peg

8. Phosphoribosylformylglycinamidine Synthase (PRFGS), EC 6.3.5.3
   ATP + N2-Formyl-N1-(5-phospho-D-ribosyl)glycinamide + L-glutamine + H2O -> ADP + 2-(Formamido)-N1-(5-phospho-D-ribosyl)acetamidine + L-glutamate + H+ + phosphate  (cytosol)
   Genes: 1134784.3.1894_7.peg or 1134784.3.1895_6.peg or 1134784.3.1896_5.peg

9. phosphoribosylaminoimidazole synthase (PRAIS), EC 6.3.3.1
   ATP + 2-(Formamido)-N1-(5-phospho-D-ribosyl)acetamidine -> ADP + 5-amino-1-(5-phospho-D-ribosyl)imidazole + 2 H+ + phosphate  (cytosol)
   Genes: 1134784.3.1898_8.peg

10. Phosphoribosylaminoimidazole carboxylase (AIRC4), EC 4.1.1.21
   5-amino-1-(5-phospho-D-ribosyl)imidazole + ATP + Bicarbonate -> 5-amino-1-(5-phospho-D-ribosyl)imidazole-4-carboxylate + ADP + H+ + phosphate  (cytosol)
   Genes: 1134784.3.1891_22.peg or 1134784.3.1892_9.peg or 1134784.3.2749_9.peg

11. phosphoribosylaminoimidazolesuccinocarboxamide synthase (PRASCSi), EC 6.3.2.6
   5-amino-1-(5-phospho-D-ribosyl)imidazole-4-carboxylate + L-aspartate + ATP -> (S)-2-[5-Amino-1-(5-phospho-D-ribosyl)imidazole-4-carboxamido]succinate + ADP + H+ + phosphate  (cytosol)
   Genes: 1134784.3.1893_10.peg

Genes: WP_002356808.1, HMPREF1327_RS17835, 1134784.3.1900_12.peg, 1134784.3.1891_22.peg, 1134784.3.1892_9.peg, 1134784.3.2749_9.peg, 1134784.3.1899_3.peg, 1134784.3.1897.peg, 1134784.3.1901.peg, 1134784.3.1898_8.peg, 1134784.3.1893_10.peg, 1134784.3.1894_7.peg, 1134784.3.1895_6.peg, 1134784.3.1896_5.peg